Inositol catabolism in Bacillus subtilis subsp. subtilis str. 168
Subsystem of Bacillus subtilis subsp. subtilis str. 168 SEED model (ModelSEED/ProjectNotebooks), a genome-scale metabolic model of Bacillus subtilis subsp. subtilis str. 168. It holds 8 reactions and 7 genes.

1. 1D-myo-Inositol 3-phosphate phosphahydrolase, EC 3.1.3.25
   H2O + Inositol 3-phosphate => Phosphate + H+ + L-Inositol  (cytosol)
   Genes: peg.1469

2. myo-Inositol 4-phosphate phosphahydrolase, EC 3.1.3.25
   H2O + Inositol 4-phosphate => Phosphate + H+ + L-Inositol  (cytosol)
   Genes: peg.1469

3. 2,4,6/3,5-Pentahydroxycyclohexanone hydro-lyase, EC 4.2.1.44
   2-Inosose => H2O + DKDI  (cytosol)
   Genes: peg.3977

4. rxn12147, EC 3.7.1.-, 3.7.1.22
   H2O + DKDI => H+ + 5-Deoxy glucuronic acid  (cytosol)
   Genes: peg.3978

5. rxn12146, EC 5.3.1.-
   5-Deoxy glucuronic acid <=> DKH  (cytosol)
   Genes: peg.3980

6. ATP:5-dehydro-2-deoxy-D-gluconate 6-phosphotransferase, EC 2.7.1.92
   ATP + DKH <=> ADP + DKHP  (cytosol)
   Genes: peg.3979 and peg.3980

7. 5-Dehydro-2-deoxy-D-glyconate-6-phosphate, EC 4.1.2.29
   DKHP <=> Glycerone-phosphate + 3-Oxopropanoate  (cytosol)
   Genes: peg.3972

8. 3-Oxopropanoate:NAD+ oxidoreductase (decarboxylating,, EC 1.2.1.18
   NAD + CoA + 3-Oxopropanoate <=> NADH + CO2 + Acetyl-CoA  (cytosol)
   Genes: peg.3981

Genes: peg.1469, peg.3981, peg.3978, peg.3979, peg.3980, peg.3972, peg.3977